De Novo Triacylglycerol Biosynthesis TG(a-25:0/a-13:0/i-18:0) (SMP0107102, PW108143)

Organism: Rattus norvegicus
Category: Metabolic

Summary:
A triglyceride (TG, triacylglycerol, TAG, or triacylglyceride) is an ester derived from glycerol and three fatty acids. Triglycerides are the main constituents of body fat in humans and other animals, as well as vegetable fat. They are also present in the blood to enable the bidirectional transference of adipose fat and blood glucose from the liver, and are a major component of human skin oils (Wikipedia). De novo biosynthesis of triglycerides is also known as the phosphatidic acid pathway, and it is mainly associated with the liver and adipose tissue. All membrane-localized enzymes are coloured dark green in the image. First, dihydroxyacetone phosphate (or glycerone phosphate) from glycolysis is used by the cytosolic enzyme glycerol-3-phosphate dehydrogenase [NAD(+)] to synthesize sn-glycerol 3-phosphate. Second, the mitochondrial outer membrane enzyme glycerol-3-phosphate acyltransferase esterifies an acyl-group to the sn-1 position of sn-glycerol 3-phosphate to form 1-acyl-sn-glycerol 3-phosphate (lysophosphatidic acid or LPA). The next three steps are localized to the endoplasmic reticulum membrane. The enzyme 1-acyl-sn-glycerol-3-phosphate acyltransferase converts LPA into phosphatidic acid (1,2-diacyl-sn-glycerol 3-phosphate) by esterifying an acyl-group to the sn-2 position of the glycerol backbone. Next, magnesium-dependent phosphatidate phosphatase catalyzes the conversion of phosphatidic acid into diacylglycerol. Last, the enzyme diacylglycerol O-acyltransferase synthesizes triacylglycerol from diacylglycerol and a fatty acyl-CoA.

Proteins:
Glycerol-3-phosphate dehydrogenase [NAD(+)] (Gpd1l, D3ZAP9); Glycerol-3-phosphate acyltransferase 2, mitochondrial (Gpat2, D3ZI76); 1-acylglycerol-3-phosphate O-acyltransferase 1; Lipin 2; Diacylglycerol O-acyltransferase 1 (Dgat1, Q9ERM3)

Metabolites:
Anteisopentacosanoyl-CoA; Anteisotridecanoyl-CoA; Coenzyme A; DG(a-25:0/a-13:0/0:0); Dihydroxyacetone phosphate; Glycerol 3-phosphate; Hydrogen Ion; Isooctadecanoyl-CoA; LPA(a-25:0/0:0); NAD; NADH; PA(a-25:0/a-13:0); Phosphate; TG(a-25:0/a-13:0/i-18:0); Water

Steps:
1. NADH + Dihydroxyacetone phosphate + Hydrogen Ion => NAD + Glycerol 3-phosphate; catalysed by Glycerol-3-phosphate dehydrogenase [NAD(+)], cytoplasmic (Gpd1l)
2. Anteisopentacosanoyl-CoA + Glycerol 3-phosphate => Coenzyme A + LPA(a-25:0/0:0); catalysed by Glycerol-3-phosphate acyltransferase 2, mitochondrial (Gpat2)
3. Transport: LPA(a-25:0/0:0) [Mitochondrial Outer Membrane] => LPA(a-25:0/0:0) [Endoplasmic Reticulum Membrane]
4. LPA(a-25:0/0:0) + Anteisotridecanoyl-CoA => Coenzyme A + PA(a-25:0/a-13:0); catalysed by 1-acylglycerol-3-phosphate O-acyltransferase 1
5. PA(a-25:0/a-13:0) + Water => DG(a-25:0/a-13:0/0:0) + Phosphate; catalysed by Lipin 2
6. Isooctadecanoyl-CoA + DG(a-25:0/a-13:0/0:0) => Coenzyme A + TG(a-25:0/a-13:0/i-18:0); catalysed by Diacylglycerol O-acyltransferase (Dgat1)

Linked pathways:
Glycolysis via Dihydroxyacetone phosphate